One subsystem of AGORA2 Veillonella sp oral taxon 780 str F0422, a genome-scale metabolic model of Veillonella sp oral taxon 780 str F0422, version 2.01: 5 reactions and 5 genes.

reaction | equation | compartment | EC | gene rule | PMID
DCMP Deaminase | dCMP + H2O + H+ <=> dUMP + Ammonium | cytosol | 3.5.4.12 | HMPREF9200_RS07640 | -
5-Nucleotidase (dUMP) | dUMP + H2O => Deoxyuridine + phosphate | cytosol | 3.1.3.5, 3.1.3.89 | HMPREF9200_RS07410 | -
Dihydropyrimidinase (5, 6-Dihydrouracil) | 5,6-dihydrouracil + H2O => N-carbamoyl-beta-alaninate + H+ | cytosol | 3.5.2.2 | HMPREF9200_RS03030 or HMPREF9200_RS08395 | -
Dihydropyrimidinase (Dihydrothymine) | 5,6-dihydrothymine + H2O => 3-Ureidoisobutyrate + H+ | cytosol | 3.5.2.2 | HMPREF9200_RS03030 or HMPREF9200_RS08395 | -
DUTP Diphosphatase | dUTP + H2O => dUMP + H+ + Diphosphate | cytosol | 3.6.1.-, 3.6.1.23, 3.6.1.9 | HMPREF9200_RS01530 | -

Subsystem: Pyrimidine catabolism